Urea cycle/amino group metabolism in an organism that the file does not name
Subsystem of Published model iRC1080, a genome-scale metabolic model of an organism that the file does not name. It holds 3 reactions and 5 genes.
The model file names no subsystems; reactions are grouped by the subsystem or pathway that their identifiers have in BiGG, VMH, KEGG or MetaCyc, so a group may be only a fragment of its pathway.

1. Urea active transporter, mitochondrial
   Sodium [cytosol] + Urea [cytosol] <-> Sodium [mitochondria] + Urea [mitochondria]
   Genes: CRv4_Au5.s17.g7115.t1 or CRv4_Au5.s8.g14669.t1 or CRv4_Au5.s8.g14670.t1

2. L-Ornithine:2-oxo-acid aminotransferase, EC 2.6.1.13
   2-Oxoglutarate + L-Ornithine <-> L-Glutamate 5-semialdehyde + L-Glutamate  (mitochondria)
   Genes: CRv4_Au5.s11.g2570.t1

3. carbonate dehydratase (HCO3 equilibration reaction), irreversible, mitochondrial, EC 4.2.1.1
   H+ + Bicarbonate <-> CO2 + H2O  (mitochondria)
   Genes: CRv4_Au5.s9.g15788.t1

Genes: CRv4_Au5.s17.g7115.t1, CRv4_Au5.s8.g14669.t1, CRv4_Au5.s8.g14670.t1, CRv4_Au5.s11.g2570.t1, CRv4_Au5.s9.g15788.t1